Lysine biosynthesis in Shewanella sp. (strain MR-4)
Subsystem of Path2Models BMID000000141015, a genome-scale metabolic model of Shewanella sp. (strain MR-4). It holds 16 reactions and 27 genes.
The model assigns no subsystems; reactions are grouped by the KEGG pathway of their KEGG reaction, so a group may be only a fragment of its pathway. Arrows are two-way because the pipeline did not curate directions.

1. ATP:L-aspartate 4-phosphotransferase (MNXR861_i), EC 2.7.2.4
   ATP + L-aspartate(1-) <=> 4-phosphonato-L-aspartic acid(2-) + ADP  (intracellular)
   Genes: Shewmr4_0653 or Shewmr4_1128 or Shewmr4_1138 or Shewmr4_3438 or MetaCyc_GI2N_680_MONOMER or MetaCyc_GI2N_1169_MONOMER or MetaCyc_GI2N_3565_MONOMER

2. L-Aspartate-4-semialdehyde:NADP+ oxidoreductase (phosphorylating) (MNXR832_i), EC 1.2.1.11
   H(+) + 4-phosphonato-L-aspartic acid(2-) + NADPH <=> L-aspartate 4-semialdehyde + NADP(+) + phosphate  (intracellular)
   Genes: Shewmr4_1424 or MetaCyc_GI2N_1493_MONOMER

3. L-Homoserine:NAD+ oxidoreductase (MNXR3044_i), EC 1.1.1.3
   H(+) + NADH(2-) + L-aspartate 4-semialdehyde <=> L-homoserine zwitterion + NAD(+)  (intracellular)
   Genes: Shewmr4_1138 or Shewmr4_3438

4. L-homoserine:NADP+ oxidoreductase (MNXR3045_i), EC 1.1.1.3
   H(+) + L-aspartate 4-semialdehyde + NADPH <=> L-homoserine zwitterion + NADP(+)  (intracellular)
   Genes: Shewmr4_1138 or Shewmr4_3438 or MetaCyc_GI2N_1187_MONOMER

5. 2,3,4,5-Tetrahydrodipicolinate:NADP+ oxidoreductase (MNXR1556_i), EC 1.3.1.26
   H(+) + NADPH + (S)-2,3-dihydrodipicolinate <=> (S)-2,3,4,5-tetrahydrodipicolinate(2-) + NADP(+)  (intracellular)
   Genes: Shewmr4_0964

6. 2,3,4,5-Tetrahydrodipicolinate:NAD+ oxidoreductase (MNXR15595_i), EC 1.3.1.26
   H(+) + NADH(2-) + (S)-2,3-dihydrodipicolinate <=> (S)-2,3,4,5-tetrahydrodipicolinate(2-) + NAD(+)  (intracellular)
   Genes: Shewmr4_0964

7. Succinyl-CoA:2,3,4,5-tetrahydropyridine-2,6-dicarboxylate N-succinyltransferase (MNXR5036_i), EC 2.3.1.117
   H2O + (S)-2,3,4,5-tetrahydrodipicolinate(2-) + succinyl-CoA(5-) <=> CoA + L-2-succinylamino-6-oxoheptanedioate(3-)  (intracellular)
   Genes: Shewmr4_2644

8. N-Succinyl-L-2,6-diaminoheptanedioate:2-oxoglutarate amino-transferase (MNXR32377_i), EC 2.6.1.17
   L-2-succinylamino-6-oxoheptanedioate(3-) + L-glutamate <=> N-(3-carboxylatopropionyl)-LL-2,6-diaminopimelate(2-) + 2-oxoglutarate  (intracellular)
   Genes: Shewmr4_0611 or MetaCyc_GI2N_638_MONOMER

9. N-Succinyl-LL-2,6-diaminoheptanedioate amidohydrolase (MNXR4792_i), EC 3.5.1.18
   succinate(2-) + (2S,6S)-2,6-diaminopimelic acid dizwitterion <=> N-(3-carboxylatopropionyl)-LL-2,6-diaminopimelate(2-) + H2O  (intracellular)
   Genes: Shewmr4_1857 or MetaCyc_GI2N_1942_MONOMER

10. R04336 (MNXR15641_i), EC 3.5.99.-
   H(+) + H2O + (S)-2,3,4,5-tetrahydrodipicolinate(2-) <=> (S)-2-amino-6-oxopimelate  (intracellular)

11. L-aspartate-4-semialdehyde hydro-lyase [adding pyruvate and cyclizing; (2S,4S)-4-hydroxy-2,3,4,5-tetrahydrodipicolinate-forming] (MNXR61396_i), EC 4.3.3.-, 4.3.3.7
   pyruvate + L-aspartate 4-semialdehyde <=> H(+) + H2O + (4S)-4-hydroxy-2,3,4,5-tetrahydro-(2S)-dipicolinate  (intracellular)
   Genes: Shewmr4_2340 or MetaCyc_GI2N_2444_MONOMER

12. UDP-N-acetylmuramoyl-L-alanyl-D-glutamyl-meso-2,6-diaminoheptanedioate:D-alanyl-D-alanine ligase(ADP-forming) (MNXR5251_i), EC 6.3.2.10, 6.3.2.15
   H(+) + UDP-N-acetylmuramoyl-L-alanyl-D-glutamyl-6-carboxy-L-lysyl-D-alanyl-D-alanine + ADP + phosphate <=> UDP-N-acetylmuramoyl-L-alanyl-D-gamma-glutamyl-meso-2,6-diaminoheptanedioate(4-) + ATP + D-alanyl-D-alanine  (intracellular)
   Genes: Shewmr4_3574 or MetaCyc_GI2N_3708_MONOMER

13. UDP-N-acetylmuramoyl-L-alanyl-D-glutamate:(L)-meso-2,6-diaminoheptanedioate gamma-ligase (ADP-forming) (MNXR5186_i), EC 6.3.2.13
   H(+) + UDP-N-acetylmuramoyl-L-alanyl-D-gamma-glutamyl-meso-2,6-diaminoheptanedioate(4-) + ADP + phosphate <=> ATP + meso-2,6-diaminopimelic acid dizwitterion + UDP-N-acetylmuramoyl-L-alanyl-D-glutamate(4-)  (intracellular)
   Genes: Shewmr4_3575 or MetaCyc_GI2N_3709_MONOMER

14. LL-2,6-Diaminoheptanedioate 2-epimerase (MNXR1432_i), EC 5.1.1.7
   (2S,6S)-2,6-diaminopimelic acid dizwitterion <=> meso-2,6-diaminopimelic acid dizwitterion  (intracellular)
   Genes: Shewmr4_0392 or MetaCyc_GI2N_415_MONOMER

15. meso-2,6-diaminoheptanedioate carboxy-lyase (L-lysine-forming) (MNXR1430_i), EC 4.1.1.20
   H(+) + meso-2,6-diaminopimelic acid dizwitterion <=> CO(2) + L-lysinium(1+)  (intracellular)
   Genes: Shewmr4_0391 or MetaCyc_GI2N_414_MONOMER

16. 2-Hydroxybutane-1,2,4-tricarboxylate hydro-lyase (MNXR3441_i), EC 4.2.1.114, 4.2.1.36, 4.2.1.79
   H2O + but-1-ene-1,2,4-tricarboxylate <=> (2R)-homocitrate  (intracellular)
   Genes: Shewmr4_3631